Reactions with no subsystem in an organism or community that the file does not name (part 1 of 2)
Subsystem of bin33_IDBA_re-assembly_contigs.fa_assembly.RAST.mdl (vicru93/Community-scale-metabolic-modelling-in-AD), a genome-scale metabolic model of an organism or community that the file does not name. It holds 114 reactions and 238 genes.

reaction | equation | compartment | EC | gene rule | PMID
[Acyl-carrier-protein] acetyltransferase | CoA + Myristoyl-ACP <=> Myristoyl-CoA + ACP | cytosol | - | bin33_IDBA_re-assembly_contigs.fa_assembly.RAST.CDS.2219_mRNA and bin33_IDBA_re-assembly_contigs.fa_assembly.RAST.CDS.2219 | -
myristoyl-1-acylglycerol-3-phosphate O-acyltransferase | H+ + Myristoyl-CoA + 1-tetradecanoyl-sn-glycerol 3-phosphate => CoA + 1,2-ditetradecanoyl-sn-glycerol 3-phosphate | cytosol | 2.3.1.51 | bin33_IDBA_re-assembly_contigs.fa_assembly.RAST.CDS.955 | -
GramNegativeBiomass | 0.0185166 DNA + 0.520917 Protein + 0.0580167 mRNA + 0.00665309 CoA + 0.00665309 ACP + 0.00665309 NAD + 0.00665309 NADP + 0.00665309 K+ + 0.00665309 Mg + 0.00665309 fe3 + 0.00665309 Ca2+ + 0.00665309 Cl- + 0.00665309 Co2+ + 0.00665309 Cu2+ + 0.00665309 FAD + 0.00665309 Fe2+ + 0.00665309 Mn2+ + 0.00665309 Sulfate + 0.00665309 Zn2+ + 0.00665309 Pyridoxal phosphate + 0.00665309 Riboflavin + 0.00665309 S-Adenosyl-L-methionine + 0.00665309 10-Formyltetrahydrofolate + 0.00665309 Tetrahydrofolate + 0.00665309 5-Methyltetrahydrofolate + 0.00665309 GSH + 0.00665309 Heme + 0.00665309 Siroheme + 0.00665309 Spermidine + 0.00665309 Putrescine + 0.00665309 TPP + 0.00665309 Ubiquinone-8 + 0.00665309 2-Demethylmenaquinone 8 + 0.00665309 Menaquinone 8 + 0.00665309 Calomide + 0.00665309 BIOT + 0.00665309 FMN + 0.00665309 UDP-N-acetylglucosamine + 0.0225795 Stearoylcardiolipin (B. subtilis) + 0.0225795 Phosphatidylglycerol dioctadecanoyl + 0.0225795 phosphatidylethanolamine dioctadecanoyl + 0.00300115 Stearoyllipoteichoic acid (n=24), linked, unsubstituted + 0.00300115 Stearoyllipoteichoic acid (n=24), linked, glucose substituted + 0.00300115 Stearoyllipoteichoic acid (n=24), linked, N-acetyl-D-glucosamine + 0.00300115 Stearoyllipoteichoic acid (n=24), linked, D-alanine substituted + 0.00300115 glycerol teichoic acid (n=45), linked, unsubstituted + 0.00300115 glycerol teichoic acid (n=45), linked, D-ala substituted + 0.00300115 glycerol teichoic acid (n=45), linked, glucose substituted + 0.00300115 tcam + 0.00300115 Bactoprenyl diphosphate + 0.00300115 Peptidoglycan polymer (n subunits) + 40 ATP + 40 H2O => 0.00665309 apo-ACP + 39.9933 Phosphate + 0.00665309 Dimethylbenzimidazole + 0.00665309 Cobinamide + 0.0120046 Peptidoglycan polymer (n-1 subunits) + 40 ADP + 40 H+ + Biomass | cytosol | - | - | -
Teichoic acid (glucose substituted) export | Prenol-45n teichoic acid-glucose substituted + Peptidoglycan polymer (n-1 subunits) <=> H+ + Undecaprenylphosphate + glycerol teichoic acid (n=45), linked, glucose substituted | cytosol | 3.6.3.40 | bin33_IDBA_re-assembly_contigs.fa_assembly.RAST.CDS.534 and bin33_IDBA_re-assembly_contigs.fa_assembly.RAST.CDS.534_mRNA | -
Teichoic acid (unsubstituted) export | Prenol-45n teichoic acid + Peptidoglycan polymer (n-1 subunits) <=> H+ + Undecaprenylphosphate + glycerol teichoic acid (n=45), linked, unsubstituted | cytosol | 3.6.3.40 | bin33_IDBA_re-assembly_contigs.fa_assembly.RAST.CDS.534 and bin33_IDBA_re-assembly_contigs.fa_assembly.RAST.CDS.534_mRNA | -
Teichoic acid (D-alanine substituted) export | Prenol-45n teichoic acid-alanine substituted + Peptidoglycan polymer (n-1 subunits) <=> H+ + Undecaprenylphosphate + glycerol teichoic acid (n=45), linked, D-ala substituted | cytosol | 3.6.3.40 | bin33_IDBA_re-assembly_contigs.fa_assembly.RAST.CDS.534 and bin33_IDBA_re-assembly_contigs.fa_assembly.RAST.CDS.534_mRNA | -
Peptidoglycan subunit synthesis | Undecaprenyl-diphospho-N-acetylmuramoyl--N-acetylglucosamine-L-ala-D-glu-meso-2-6-diaminopimeloyl-D-ala-D-ala + Peptidoglycan polymer (n-1 subunits) <=> Bactoprenyl diphosphate + Peptidoglycan polymer (n subunits) | cytosol | - | bin33_IDBA_re-assembly_contigs.fa_assembly.RAST.CDS.1726 | -
anteisoheptadecanoyl-Diacylglycerol kinase | ATP + 1,2-Dianteisoheptadecanoyl-sn-glycerol <=> ADP + 1,2-dianteisoheptadecanoyl-sn-glycerol 3-phosphate | cytosol | 2.7.1.107 | bin33_IDBA_re-assembly_contigs.fa_assembly.RAST.CDS.122_mRNA and bin33_IDBA_re-assembly_contigs.fa_assembly.RAST.CDS.122 | -
anteisoheptadecanoyl-phosphatidate cytidylyltransferase | CTP + 1,2-dianteisoheptadecanoyl-sn-glycerol 3-phosphate => PPi + H+ + CDP-1,2-dianteisoheptadecanoylglycerol | cytosol | 2.7.7.41 | bin33_IDBA_re-assembly_contigs.fa_assembly.RAST.CDS.402 and bin33_IDBA_re-assembly_contigs.fa_assembly.RAST.CDS.402_mRNA | -
isoheptadecanoyl-1-acylglycerol-3-phosphate O-acyltransferase | fa11coa + 1-isoheptadecanoyl-sn-glycerol 3-phosphate => CoA + H+ + 1,2-diisoheptadecanoyl-sn-glycerol 3-phosphate | cytosol | 2.3.1.51 | bin33_IDBA_re-assembly_contigs.fa_assembly.RAST.CDS.955 | -
isoheptadecanoyl-Diacylglycerol kinase | ATP + 1,2-Diisoheptadecanoyl-sn-glycerol <=> ADP + 1,2-diisoheptadecanoyl-sn-glycerol 3-phosphate | cytosol | 2.7.1.107 | bin33_IDBA_re-assembly_contigs.fa_assembly.RAST.CDS.122_mRNA and bin33_IDBA_re-assembly_contigs.fa_assembly.RAST.CDS.122 | -
isoheptadecanoyl-phosphatidate cytidylyltransferase | CTP + 1,2-diisoheptadecanoyl-sn-glycerol 3-phosphate => PPi + H+ + CDP-1,2-diisoheptadecanoylglycerol | cytosol | 2.7.7.41 | bin33_IDBA_re-assembly_contigs.fa_assembly.RAST.CDS.402 and bin33_IDBA_re-assembly_contigs.fa_assembly.RAST.CDS.402_mRNA | -
Gly-Phe aminopeptidase | H2O + Gly-Phe <=> Glycine + L-Phenylalanine | cytosol | 3.4.11.2 | (bin33_IDBA_re-assembly_contigs.fa_assembly.RAST.CDS.690 and bin33_IDBA_re-assembly_contigs.fa_assembly.RAST.CDS.690_mRNA) or (bin33_IDBA_re-assembly_contigs.fa_assembly.RAST.CDS.825 and bin33_IDBA_re-assembly_contigs.fa_assembly.RAST.CDS.825_mRNA) | -
aminopeptidase | H2O + L-alanylglycine <=> Glycine + L-Alanine | cytosol | 3.4.13.18 | (bin33_IDBA_re-assembly_contigs.fa_assembly.RAST.CDS.690 and bin33_IDBA_re-assembly_contigs.fa_assembly.RAST.CDS.690_mRNA) or (bin33_IDBA_re-assembly_contigs.fa_assembly.RAST.CDS.825 and bin33_IDBA_re-assembly_contigs.fa_assembly.RAST.CDS.825_mRNA) | -
Gly-Try aminopeptidase | H2O + Gly-Tyr <=> Glycine + L-Tyrosine | cytosol | 3.4.11.2 | (bin33_IDBA_re-assembly_contigs.fa_assembly.RAST.CDS.690 and bin33_IDBA_re-assembly_contigs.fa_assembly.RAST.CDS.690_mRNA) or (bin33_IDBA_re-assembly_contigs.fa_assembly.RAST.CDS.825 and bin33_IDBA_re-assembly_contigs.fa_assembly.RAST.CDS.825_mRNA) | -
aminopeptidase | H2O + Gly-Gln <=> Glycine + L-Glutamine | cytosol | 3.4.13.18 | (bin33_IDBA_re-assembly_contigs.fa_assembly.RAST.CDS.690 and bin33_IDBA_re-assembly_contigs.fa_assembly.RAST.CDS.690_mRNA) or (bin33_IDBA_re-assembly_contigs.fa_assembly.RAST.CDS.825 and bin33_IDBA_re-assembly_contigs.fa_assembly.RAST.CDS.825_mRNA) | -
Gly-Cys aminopeptidase | H2O + Gly-Cys <=> Glycine + L-Cysteine | cytosol | 3.4.11.2 | (bin33_IDBA_re-assembly_contigs.fa_assembly.RAST.CDS.690 and bin33_IDBA_re-assembly_contigs.fa_assembly.RAST.CDS.690_mRNA) or (bin33_IDBA_re-assembly_contigs.fa_assembly.RAST.CDS.825 and bin33_IDBA_re-assembly_contigs.fa_assembly.RAST.CDS.825_mRNA) | -
Protein synthesis (B. subtilis) | 0.493258 L-Glutamate + 27.0994 H2O + 34.842 ATP + 0.773571 Glycine + 0.505647 L-Alanine + 0.611733 L-Lysine + 0.280313 L-Aspartate + 0.365491 L-Arginine + 0.493258 L-Glutamine + 0.409629 L-Serine + 0.214494 L-Methionine + 0.102988 L-Tryptophan + 0.332968 L-Phenylalanine + 0.209848 L-Tyrosine + 0.107634 L-Cysteine + 0.656645 L-Leucine + 0.154869 L-Histidine + 0.304318 L-Proline + 0.280313 L-Asparagine + 0.581533 L-Valine + 0.353101 L-Threonine + 0.511068 L-Isoleucine => Protein + 34.842 ADP + 34.842 Phosphate + 34.842 H+ | cytosol | - | bin33_IDBA_re-assembly_contigs.fa_assembly.RAST.CDS.703_mRNA and bin33_IDBA_re-assembly_contigs.fa_assembly.RAST.CDS.1115_mRNA and bin33_IDBA_re-assembly_contigs.fa_assembly.RAST.CDS.854 and bin33_IDBA_re-assembly_contigs.fa_assembly.RAST.CDS.1215_mRNA and bin33_IDBA_re-assembly_contigs.fa_assembly.RAST.CDS.1479_mRNA and bin33_IDBA_re-assembly_contigs.fa_assembly.RAST.CDS.2193 and bin33_IDBA_re-assembly_contigs.fa_assembly.RAST.CDS.715 and bin33_IDBA_re-assembly_contigs.fa_assembly.RAST.CDS.706_mRNA and bin33_IDBA_re-assembly_contigs.fa_assembly.RAST.CDS.400 and bin33_IDBA_re-assembly_contigs.fa_assembly.RAST.CDS.65 and bin33_IDBA_re-assembly_contigs.fa_assembly.RAST.CDS.2109_mRNA and bin33_IDBA_re-assembly_contigs.fa_assembly.RAST.CDS.700 and bin33_IDBA_re-assembly_contigs.fa_assembly.RAST.CDS.1118_mRNA and bin33_IDBA_re-assembly_contigs.fa_assembly.RAST.CDS.2108 and bin33_IDBA_re-assembly_contigs.fa_assembly.RAST.CDS.296 and bin33_IDBA_re-assembly_contigs.fa_assembly.RAST.CDS.685 and bin33_IDBA_re-assembly_contigs.fa_assembly.RAST.CDS.707 and bin33_IDBA_re-assembly_contigs.fa_assembly.RAST.CDS.1327 and bin33_IDBA_re-assembly_contigs.fa_assembly.RAST.CDS.708_mRNA and bin33_IDBA_re-assembly_contigs.fa_assembly.RAST.CDS.1184_mRNA and bin33_IDBA_re-assembly_contigs.fa_assembly.RAST.CDS.274_mRNA and bin33_IDBA_re-assembly_contigs.fa_assembly.RAST.CDS.695_mRNA and bin33_IDBA_re-assembly_contigs.fa_assembly.RAST.CDS.706 and bin33_IDBA_re-assembly_contigs.fa_assembly.RAST.CDS.698 and bin33_IDBA_re-assembly_contigs.fa_assembly.RAST.CDS.699 and bin33_IDBA_re-assembly_contigs.fa_assembly.RAST.CDS.160_mRNA and bin33_IDBA_re-assembly_contigs.fa_assembly.RAST.CDS.1125_mRNA and bin33_IDBA_re-assembly_contigs.fa_assembly.RAST.CDS.1215 and bin33_IDBA_re-assembly_contigs.fa_assembly.RAST.CDS.696_mRNA and bin33_IDBA_re-assembly_contigs.fa_assembly.RAST.CDS.712_mRNA and bin33_IDBA_re-assembly_contigs.fa_assembly.RAST.CDS.581 and bin33_IDBA_re-assembly_contigs.fa_assembly.RAST.CDS.297_mRNA and bin33_IDBA_re-assembly_contigs.fa_assembly.RAST.CDS.2093_mRNA and bin33_IDBA_re-assembly_contigs.fa_assembly.RAST.CDS.932_mRNA and bin33_IDBA_re-assembly_contigs.fa_assembly.RAST.CDS.1581 and bin33_IDBA_re-assembly_contigs.fa_assembly.RAST.CDS.64 and bin33_IDBA_re-assembly_contigs.fa_assembly.RAST.CDS.1480 and bin33_IDBA_re-assembly_contigs.fa_assembly.RAST.CDS.1292_mRNA and bin33_IDBA_re-assembly_contigs.fa_assembly.RAST.CDS.698_mRNA and bin33_IDBA_re-assembly_contigs.fa_assembly.RAST.CDS.2109 and bin33_IDBA_re-assembly_contigs.fa_assembly.RAST.CDS.1270_mRNA and bin33_IDBA_re-assembly_contigs.fa_assembly.RAST.CDS.693_mRNA and bin33_IDBA_re-assembly_contigs.fa_assembly.RAST.CDS.30 and bin33_IDBA_re-assembly_contigs.fa_assembly.RAST.CDS.737_mRNA and bin33_IDBA_re-assembly_contigs.fa_assembly.RAST.CDS.810 and bin33_IDBA_re-assembly_contigs.fa_assembly.RAST.CDS.711_mRNA and bin33_IDBA_re-assembly_contigs.fa_assembly.RAST.CDS.1581_mRNA and bin33_IDBA_re-assembly_contigs.fa_assembly.RAST.CDS.708 and bin33_IDBA_re-assembly_contigs.fa_assembly.RAST.CDS.274 and bin33_IDBA_re-assembly_contigs.fa_assembly.RAST.CDS.1129_mRNA and bin33_IDBA_re-assembly_contigs.fa_assembly.RAST.CDS.704 and bin33_IDBA_re-assembly_contigs.fa_assembly.RAST.CDS.705_mRNA and bin33_IDBA_re-assembly_contigs.fa_assembly.RAST.CDS.1584_mRNA and bin33_IDBA_re-assembly_contigs.fa_assembly.RAST.CDS.709 and bin33_IDBA_re-assembly_contigs.fa_assembly.RAST.CDS.711 and bin33_IDBA_re-assembly_contigs.fa_assembly.RAST.CDS.688 and bin33_IDBA_re-assembly_contigs.fa_assembly.RAST.CDS.581_mRNA and bin33_IDBA_re-assembly_contigs.fa_assembly.RAST.CDS.2252_mRNA and bin33_IDBA_re-assembly_contigs.fa_assembly.RAST.CDS.15 and bin33_IDBA_re-assembly_contigs.fa_assembly.RAST.CDS.1129 and bin33_IDBA_re-assembly_contigs.fa_assembly.RAST.CDS.2252 and bin33_IDBA_re-assembly_contigs.fa_assembly.RAST.CDS.1115 and bin33_IDBA_re-assembly_contigs.fa_assembly.RAST.CDS.704_mRNA and bin33_IDBA_re-assembly_contigs.fa_assembly.RAST.CDS.2251_mRNA and bin33_IDBA_re-assembly_contigs.fa_assembly.RAST.CDS.717_mRNA and bin33_IDBA_re-assembly_contigs.fa_assembly.RAST.CDS.1328_mRNA and bin33_IDBA_re-assembly_contigs.fa_assembly.RAST.CDS.709_mRNA and bin33_IDBA_re-assembly_contigs.fa_assembly.RAST.CDS.1328 and bin33_IDBA_re-assembly_contigs.fa_assembly.RAST.CDS.1257 and bin33_IDBA_re-assembly_contigs.fa_assembly.RAST.CDS.737 and bin33_IDBA_re-assembly_contigs.fa_assembly.RAST.CDS.958_mRNA and bin33_IDBA_re-assembly_contigs.fa_assembly.RAST.CDS.2193_mRNA and bin33_IDBA_re-assembly_contigs.fa_assembly.RAST.CDS.1478 and bin33_IDBA_re-assembly_contigs.fa_assembly.RAST.CDS.700_mRNA and bin33_IDBA_re-assembly_contigs.fa_assembly.RAST.CDS.712 and bin33_IDBA_re-assembly_contigs.fa_assembly.RAST.CDS.683_mRNA and bin33_IDBA_re-assembly_contigs.fa_assembly.RAST.CDS.710_mRNA and bin33_IDBA_re-assembly_contigs.fa_assembly.RAST.CDS.693 and bin33_IDBA_re-assembly_contigs.fa_assembly.RAST.CDS.1480_mRNA and bin33_IDBA_re-assembly_contigs.fa_assembly.RAST.CDS.1584 and bin33_IDBA_re-assembly_contigs.fa_assembly.RAST.CDS.702_mRNA and bin33_IDBA_re-assembly_contigs.fa_assembly.RAST.CDS.966 and bin33_IDBA_re-assembly_contigs.fa_assembly.RAST.CDS.718 and bin33_IDBA_re-assembly_contigs.fa_assembly.RAST.CDS.697_mRNA and bin33_IDBA_re-assembly_contigs.fa_assembly.RAST.CDS.695 and bin33_IDBA_re-assembly_contigs.fa_assembly.RAST.CDS.1292 and bin33_IDBA_re-assembly_contigs.fa_assembly.RAST.CDS.1184 and bin33_IDBA_re-assembly_contigs.fa_assembly.RAST.CDS.718_mRNA and bin33_IDBA_re-assembly_contigs.fa_assembly.RAST.CDS.702 and bin33_IDBA_re-assembly_contigs.fa_assembly.RAST.CDS.296_mRNA and bin33_IDBA_re-assembly_contigs.fa_assembly.RAST.CDS.2093 and bin33_IDBA_re-assembly_contigs.fa_assembly.RAST.CDS.1118 and bin33_IDBA_re-assembly_contigs.fa_assembly.RAST.CDS.958 and bin33_IDBA_re-assembly_contigs.fa_assembly.RAST.CDS.2251 and bin33_IDBA_re-assembly_contigs.fa_assembly.RAST.CDS.854_mRNA and bin33_IDBA_re-assembly_contigs.fa_assembly.RAST.CDS.701_mRNA and bin33_IDBA_re-assembly_contigs.fa_assembly.RAST.CDS.401 and bin33_IDBA_re-assembly_contigs.fa_assembly.RAST.CDS.682 and bin33_IDBA_re-assembly_contigs.fa_assembly.RAST.CDS.966_mRNA and bin33_IDBA_re-assembly_contigs.fa_assembly.RAST.CDS.1270 and bin33_IDBA_re-assembly_contigs.fa_assembly.RAST.CDS.1125 and bin33_IDBA_re-assembly_contigs.fa_assembly.RAST.CDS.696 and bin33_IDBA_re-assembly_contigs.fa_assembly.RAST.CDS.710 and bin33_IDBA_re-assembly_contigs.fa_assembly.RAST.CDS.2108_mRNA and bin33_IDBA_re-assembly_contigs.fa_assembly.RAST.CDS.689 and bin33_IDBA_re-assembly_contigs.fa_assembly.RAST.CDS.1479 and bin33_IDBA_re-assembly_contigs.fa_assembly.RAST.CDS.682_mRNA and bin33_IDBA_re-assembly_contigs.fa_assembly.RAST.CDS.1327_mRNA and bin33_IDBA_re-assembly_contigs.fa_assembly.RAST.CDS.701 and bin33_IDBA_re-assembly_contigs.fa_assembly.RAST.CDS.300 and bin33_IDBA_re-assembly_contigs.fa_assembly.RAST.CDS.30_mRNA and bin33_IDBA_re-assembly_contigs.fa_assembly.RAST.CDS.707_mRNA and bin33_IDBA_re-assembly_contigs.fa_assembly.RAST.CDS.291 and bin33_IDBA_re-assembly_contigs.fa_assembly.RAST.CDS.687 and bin33_IDBA_re-assembly_contigs.fa_assembly.RAST.CDS.65_mRNA and bin33_IDBA_re-assembly_contigs.fa_assembly.RAST.CDS.688_mRNA and bin33_IDBA_re-assembly_contigs.fa_assembly.RAST.CDS.703 and bin33_IDBA_re-assembly_contigs.fa_assembly.RAST.CDS.297 and bin33_IDBA_re-assembly_contigs.fa_assembly.RAST.CDS.717 and bin33_IDBA_re-assembly_contigs.fa_assembly.RAST.CDS.810_mRNA and bin33_IDBA_re-assembly_contigs.fa_assembly.RAST.CDS.715_mRNA and bin33_IDBA_re-assembly_contigs.fa_assembly.RAST.CDS.932 and bin33_IDBA_re-assembly_contigs.fa_assembly.RAST.CDS.697 and bin33_IDBA_re-assembly_contigs.fa_assembly.RAST.CDS.160 and bin33_IDBA_re-assembly_contigs.fa_assembly.RAST.CDS.683 and bin33_IDBA_re-assembly_contigs.fa_assembly.RAST.CDS.705 and bin33_IDBA_re-assembly_contigs.fa_assembly.RAST.CDS.15_mRNA and bin33_IDBA_re-assembly_contigs.fa_assembly.RAST.CDS.1435 and bin33_IDBA_re-assembly_contigs.fa_assembly.RAST.CDS.689_mRNA and bin33_IDBA_re-assembly_contigs.fa_assembly.RAST.CDS.685_mRNA and bin33_IDBA_re-assembly_contigs.fa_assembly.RAST.CDS.291_mRNA | -
Gly-Leu aminopeptidase | H2O + Gly-Leu <=> Glycine + L-Leucine | cytosol | 3.4.11.2 | (bin33_IDBA_re-assembly_contigs.fa_assembly.RAST.CDS.690 and bin33_IDBA_re-assembly_contigs.fa_assembly.RAST.CDS.690_mRNA) or (bin33_IDBA_re-assembly_contigs.fa_assembly.RAST.CDS.825 and bin33_IDBA_re-assembly_contigs.fa_assembly.RAST.CDS.825_mRNA) | -
aminopeptidase | H2O + Gly-Met <=> Glycine + L-Methionine | cytosol | 3.4.13.18 | (bin33_IDBA_re-assembly_contigs.fa_assembly.RAST.CDS.690 and bin33_IDBA_re-assembly_contigs.fa_assembly.RAST.CDS.690_mRNA) or (bin33_IDBA_re-assembly_contigs.fa_assembly.RAST.CDS.825 and bin33_IDBA_re-assembly_contigs.fa_assembly.RAST.CDS.825_mRNA) | -
methionyl aminopeptidase | H2O + gly-asn-L <=> Glycine + L-Asparagine | cytosol | - | (bin33_IDBA_re-assembly_contigs.fa_assembly.RAST.CDS.690 and bin33_IDBA_re-assembly_contigs.fa_assembly.RAST.CDS.690_mRNA) or (bin33_IDBA_re-assembly_contigs.fa_assembly.RAST.CDS.825 and bin33_IDBA_re-assembly_contigs.fa_assembly.RAST.CDS.825_mRNA) | -
methionyl aminopeptidase | H2O + H+ + met-L-ala-L <=> L-Alanine + L-Methionine | cytosol | - | (bin33_IDBA_re-assembly_contigs.fa_assembly.RAST.CDS.690 and bin33_IDBA_re-assembly_contigs.fa_assembly.RAST.CDS.690_mRNA) or (bin33_IDBA_re-assembly_contigs.fa_assembly.RAST.CDS.825 and bin33_IDBA_re-assembly_contigs.fa_assembly.RAST.CDS.825_mRNA) | -
methionyl aminopeptidase | H2O + ala-L-Thr-L <=> L-Alanine + L-Threonine | cytosol | - | (bin33_IDBA_re-assembly_contigs.fa_assembly.RAST.CDS.690 and bin33_IDBA_re-assembly_contigs.fa_assembly.RAST.CDS.690_mRNA) or (bin33_IDBA_re-assembly_contigs.fa_assembly.RAST.CDS.825 and bin33_IDBA_re-assembly_contigs.fa_assembly.RAST.CDS.825_mRNA) | -
aminopeptidase | H2O + Ala-Gln <=> L-Alanine + L-Glutamine | cytosol | 3.4.13.18 | bin33_IDBA_re-assembly_contigs.fa_assembly.RAST.CDS.825 and bin33_IDBA_re-assembly_contigs.fa_assembly.RAST.CDS.825_mRNA | -
methionyl aminopeptidase | H2O + ala-L-glu-L <=> L-Glutamate + L-Alanine | cytosol | - | (bin33_IDBA_re-assembly_contigs.fa_assembly.RAST.CDS.690 and bin33_IDBA_re-assembly_contigs.fa_assembly.RAST.CDS.690_mRNA) or (bin33_IDBA_re-assembly_contigs.fa_assembly.RAST.CDS.825 and bin33_IDBA_re-assembly_contigs.fa_assembly.RAST.CDS.825_mRNA) | -
10-Formyltetrahydrofolate:L-glutamate ligase (ADP-forming) | ATP + L-Glutamate + 10-Formyltetrahydrofolate => ADP + Phosphate + H+ + 10-Formyl-THF-L-glutamate | cytosol | 6.3.2.17, 6.3.2.12 | bin33_IDBA_re-assembly_contigs.fa_assembly.RAST.CDS.1805 | -
aminopeptidase | H2O + ala-L-asp-L <=> L-Alanine + L-Aspartate | cytosol | 3.4.13.18 | (bin33_IDBA_re-assembly_contigs.fa_assembly.RAST.CDS.690 and bin33_IDBA_re-assembly_contigs.fa_assembly.RAST.CDS.690_mRNA) or (bin33_IDBA_re-assembly_contigs.fa_assembly.RAST.CDS.825 and bin33_IDBA_re-assembly_contigs.fa_assembly.RAST.CDS.825_mRNA) | -
aminopeptidase | H2O + Ala-His <=> L-Alanine + L-Histidine | cytosol | 3.4.13.18 | (bin33_IDBA_re-assembly_contigs.fa_assembly.RAST.CDS.690 and bin33_IDBA_re-assembly_contigs.fa_assembly.RAST.CDS.690_mRNA) or (bin33_IDBA_re-assembly_contigs.fa_assembly.RAST.CDS.825 and bin33_IDBA_re-assembly_contigs.fa_assembly.RAST.CDS.825_mRNA) | -
D-Methionine:pyruvate aminotransferase | L-Alanine + 4-methylthio 2-oxobutyrate => Pyruvate + D-Methionine | cytosol | 2.6.1.41 | - | -
UTP:pyruvate 2-O-phosphotransferase | Pyruvate + UTP => UDP + Phosphoenolpyruvate + H+ | cytosol | 2.7.1.40 | bin33_IDBA_re-assembly_contigs.fa_assembly.RAST.CDS.1644_mRNA and bin33_IDBA_re-assembly_contigs.fa_assembly.RAST.CDS.1644 | -
CTP:pyruvate 2-O-phosphotransferase | Pyruvate + CTP => Phosphoenolpyruvate + H+ + CDP | cytosol | 2.7.1.40 | bin33_IDBA_re-assembly_contigs.fa_assembly.RAST.CDS.1644_mRNA and bin33_IDBA_re-assembly_contigs.fa_assembly.RAST.CDS.1644 | -
2-Acetolactate pyruvate-lyase (carboxylating) | Pyruvate + 2-Hydroxyethyl-ThPP => ALCTT + TPP | cytosol | 2.2.1.6 | - | -
Aminotransferase | L-Methionine + 3MOP => 4-methylthio 2-oxobutyrate + L-Isoleucine | cytosol | - | - | -
Valine:(S)-3-methyl-2-oxopentanoate aminotransferase | 3-Methyl-2-oxobutanoate + L-Isoleucine => L-Valine + 3MOP | cytosol | 2.6.1.32 | - | -
13-methyl-3-oxo-tetra-decanoyl-ACP:NADP+ oxidoreductase | NADPH + H+ + 13-methyl-3-oxo-tetra-decanoyl-ACP <=> NADP + 13-methyl-3-hydroxy-tetra-decanoyl-ACP | cytosol | 1.1.1.0 | bin33_IDBA_re-assembly_contigs.fa_assembly.RAST.CDS.193 and bin33_IDBA_re-assembly_contigs.fa_assembly.RAST.CDS.193_mRNA | -
8-methyl-3-oxo-nonanoyl-ACP:NADP+ oxidoreductase | NADPH + H+ + 8-methyl-3-oxo-nonanoyl-ACP <=> NADP + 8-methyl-3-hydroxy-nonanoyl-ACP | cytosol | 1.1.1.0 | bin33_IDBA_re-assembly_contigs.fa_assembly.RAST.CDS.193 and bin33_IDBA_re-assembly_contigs.fa_assembly.RAST.CDS.193_mRNA | -
NAD kinase (dTTP) | NAD + TTP => NADP + H+ + dTDP | cytosol | 2.7.1.23 | bin33_IDBA_re-assembly_contigs.fa_assembly.RAST.CDS.480 and bin33_IDBA_re-assembly_contigs.fa_assembly.RAST.CDS.480_mRNA | -
methionyl aminopeptidase | H2O + gly-pro-L => Glycine + L-Proline | cytosol | - | (bin33_IDBA_re-assembly_contigs.fa_assembly.RAST.CDS.690 and bin33_IDBA_re-assembly_contigs.fa_assembly.RAST.CDS.690_mRNA) or (bin33_IDBA_re-assembly_contigs.fa_assembly.RAST.CDS.825 and bin33_IDBA_re-assembly_contigs.fa_assembly.RAST.CDS.825_mRNA) | -
isopentadecanoyl-Diacylglycerol kinase | ATP + 1,2-Diisopentadecanoyl-sn-glycerol <=> ADP + 1,2-diisopentadecanoyl-sn-glycerol 3-phosphate | cytosol | 2.7.1.107 | bin33_IDBA_re-assembly_contigs.fa_assembly.RAST.CDS.122_mRNA and bin33_IDBA_re-assembly_contigs.fa_assembly.RAST.CDS.122 | -
isopentadecanoyl-phosphatidate cytidylyltransferase | CTP + 1,2-diisopentadecanoyl-sn-glycerol 3-phosphate => PPi + H+ + CDP-1,2-diisopentadecanoylglycerol | cytosol | 2.7.7.41 | bin33_IDBA_re-assembly_contigs.fa_assembly.RAST.CDS.402 and bin33_IDBA_re-assembly_contigs.fa_assembly.RAST.CDS.402_mRNA | -
stearoyl-1-acylglycerol-3-phosphate O-acyltransferase | H+ + strcoa + 1-octadecanoyl-sn-glycerol 3-phosphate => CoA + 1,2-dioctadecanoyl-sn-glycerol 3-phosphate | cytosol | 2.3.1.51 | bin33_IDBA_re-assembly_contigs.fa_assembly.RAST.CDS.955 | -
4-methyl-3-oxo-pentanoyl-ACP:NADP+ oxidoreductase | NADPH + H+ + 4-methyl-3-oxo-pentanoyl-ACP <=> NADP + 4-methyl-3-hydroxy-pentanoyl-ACP | cytosol | 1.1.1.0 | bin33_IDBA_re-assembly_contigs.fa_assembly.RAST.CDS.193 and bin33_IDBA_re-assembly_contigs.fa_assembly.RAST.CDS.193_mRNA | -
10-methyl-3-oxo-undecanoyl-ACP:NADP+ oxidoreductase | NADPH + H+ + 10-methyl-3-oxo-undecanoyl-ACP <=> NADP + 10-methyl-3-hydroxy-undecanoyl-ACP | cytosol | 1.1.1.0 | bin33_IDBA_re-assembly_contigs.fa_assembly.RAST.CDS.193 and bin33_IDBA_re-assembly_contigs.fa_assembly.RAST.CDS.193_mRNA | -
5-methyl-3-oxo-hexanoyl-ACP:NADP+ oxidoreductase | NADPH + H+ + 5-methyl-3-oxo-hexanoyl-ACP <=> NADP + 5-methyl-3-hydroxy-hexanoyl-ACP | cytosol | 1.1.1.0 | bin33_IDBA_re-assembly_contigs.fa_assembly.RAST.CDS.193 and bin33_IDBA_re-assembly_contigs.fa_assembly.RAST.CDS.193_mRNA | -